Vitamin B2 metabolism in Pseudomonas stutzeri KOS6
Subsystem of AGORA2 Pseudomonas stutzeri KOS6, a genome-scale metabolic model of Pseudomonas stutzeri KOS6, version 2.01. It holds 12 reactions and 10 genes.
Reactions are grouped by the subsystem they have in other AGORA2 strains.

1. 3,4-Dihydroxy-2-butanone-4-phosphate synthase (DB4PS), EC 4.1.99.12
   D-ribulose 5-phosphate(2-) → 3,4-dihydroxy-2-butanone 4-phosphate + Formate + H+  (cytoplasm)
   Genes: (B597_RS40790 or B597_RS40820) and B597_RS40790
   MetaNetX MNXR26412

2. riboflavin synthase (RBFSa), EC 2.5.1.9
   4-(1-D-Ribitylamino)-5-aminouracil + 3,4-dihydroxy-2-butanone 4-phosphate → 6,7-Dimethyl-8-(1-D-ribityl)lumazine + 2 H2O + phosphate  (cytoplasm)
   Genes: B597_RS40795
   MetaNetX MNXR82301

3. riboflavin synthase (RBFSb), EC 2.5.1.9
   2 6,7-Dimethyl-8-(1-D-ribityl)lumazine → 4-(1-D-Ribitylamino)-5-aminouracil + Riboflavin  (cytoplasm)
   Genes: B597_RS40785
   MetaNetX MNXR84099

4. Riboflavin Kinase (RBFK), EC 2.7.1.26
   ATP + Riboflavin → ADP + FMN + H+  (cytoplasm)
   Genes: B597_RS41365 and B597_RS41365
   KEGG R00549; MetaNetX MNXR103429

5. FMN Adenylyltransferase (FMNAT), EC 2.7.7.2
   ATP + FMN + H+ → FAD + Diphosphate  (cytoplasm)
   Genes: B597_RS41365 and B597_RS41365
   Rhea 17240; KEGG R00161; MetaNetX MNXR95501

6. Ferroxidase (FERO), EC 1.16.3.1
   4 Fe2+ + 4 H+ + O2 → 4 Fe3+ + 2 H2O  (cytoplasm)
   Genes: B597_RS26370
   MetaNetX MNXR2250

7. GTP cyclohydrolase II (GTPCII), EC 3.5.4.25
   GTP + 3 H2O → 2,5-Diamino-6-hydroxy-4-(5-phosphoribosylamino)-pyrimidine + Formate + 2 H+ + Diphosphate  (cytoplasm)
   Genes: B597_RS40790 or B597_RS40820
   MetaNetX MNXR2835

8. diaminohydroxyphosphoribosylaminopyrimidine deaminase (DHPPDA), EC 3.5.4.26
   2,5-Diamino-6-hydroxy-4-(5-phosphoribosylamino)-pyrimidine + H2O + H+ → 5-Amino-6-(5-phosphoribosylamino)uracil + Ammonium  (cytoplasm)
   Genes: B597_RS40780 and B597_RS40780
   MetaNetX MNXR82287

9. 5-amino-6-(5-phosphoribosylamino)uracil reductase (APRAUR), EC 1.1.1.193
   5-Amino-6-(5-phosphoribosylamino)uracil + H+ + NADPH → 5-Amino-6-(5-phosphoribitylamino)uracil + NADP+  (cytoplasm)
   Genes: B597_RS40780
   MetaNetX MNXR745

10. pyrimidine phosphatase (PMDPHT), EC 3.1.3.-
   5-Amino-6-(5-phosphoribitylamino)uracil + H2O → 4-(1-D-Ribitylamino)-5-aminouracil + phosphate  (cytoplasm)
   MetaNetX MNXR4352

11. GTP diphosphokinase (GTPDPK), EC 2.7.6.5
   ATP + GTP → AMP + Guanosine 3-diphosphate 5-triphosphate + H+  (cytoplasm)
   Genes: B597_RS25700 or B597_RS35515
   MetaNetX MNXR69192

12. 5-Nucleotidase (dTMP) (NTD5_a), EC 3.1.3.35, 3.1.3.5, 3.1.3.89
   H2O + NMN → phosphate + N-Ribosylnicotinamide  (cytoplasm)
   Genes: B597_RS33790
   MetaNetX MNXR15016